Pathway: Metabolic pathways - Podospora pseudopauciseta (part 1 of 7)
KEGG pathway ppsp01100
Organism: Podospora pseudopauciseta (Eukaryotes > Fungi > Ascomycetes > Sordariomycetes)
Projected from a reference pathway through KEGG orthologs, so not all of it need apply to this organism.
Only part of this genome's gene assignments is listed here.
Class: Pathway map

## Fatty acid biosynthesis, elongation (module M00083, complete in this genome)
1. Acetyl-[acyl-carrier protein] + Malonyl-[acyl-carrier protein] <=> Acetoacetyl-[acp]. Acetyl-[acyl-carrier protein] + Malonyl-[acyl-carrier protein] <=> Acetoacetyl-[acp] + CO2 + Acyl-carrier protein (R04355, EC 2.3.1.179, 2.3.1.86). Catalysed by fatty acid synthase subunit alpha, fungi type: FAS1_2 (QC763_123310), QC763_207310; 3-oxoacyl-[acyl-carrier-protein] synthase II: CEM1 (QC763_709480).
2. Acetoacetyl-[acp] <=> (3R)-3-Hydroxybutanoyl-[acyl-carrier protein]. (3R)-3-Hydroxybutanoyl-[acyl-carrier protein] + NADP+ <=> Acetoacetyl-[acp] + NADPH + H+ (R04533, EC 1.1.1.100, 2.3.1.86). Catalysed by 3-oxoacyl-[acyl-carrier protein] reductase: QC763_0006640, QC763_301620, ARP2_2 (QC763_511880); fatty acid synthase subunit alpha, fungi type: FAS1_2, QC763_207310.
3. (3R)-3-Hydroxybutanoyl-[acyl-carrier protein] <=> But-2-enoyl-[acyl-carrier protein]. (3R)-3-Hydroxybutanoyl-[acyl-carrier protein] <=> But-2-enoyl-[acyl-carrier protein] + H2O (R04428, EC 2.3.1.86). Catalysed by fatty acid synthase subunit beta, fungi type: FAS1_1 (QC763_123300), QC763_207300.
4. But-2-enoyl-[acyl-carrier protein] <=> Butyryl-[acp]. Butyryl-[acp] + NADP+ <=> But-2-enoyl-[acyl-carrier protein] + NADPH + H+ (R04430, EC 2.3.1.86, 1.3.1.-). Catalysed by fatty acid synthase subunit beta, fungi type: FAS1_1, QC763_207300; mitochondrial enoyl-[acyl-carrier protein] reductase / trans-2-enoyl-CoA reductase: ETR1 (QC763_120040).
5. Butyryl-[acp] + Malonyl-[acyl-carrier protein] <=> 3-Oxohexanoyl-[acp]. Butyryl-[acp] + Malonyl-[acyl-carrier protein] <=> 3-Oxohexanoyl-[acp] + CO2 + Acyl-carrier protein (R04952, EC 2.3.1.179, 2.3.1.86). Catalysed by fatty acid synthase subunit alpha, fungi type: FAS1_2, QC763_207310; 3-oxoacyl-[acyl-carrier-protein] synthase II: CEM1.
6. 3-Oxohexanoyl-[acp] <=> (3R)-3-Hydroxyhexanoyl-[acyl-carrier protein]. (3R)-3-Hydroxyhexanoyl-[acyl-carrier protein] + NADP+ <=> 3-Oxohexanoyl-[acp] + NADPH + H+ (R04953, EC 1.1.1.100, 2.3.1.86). Catalysed by 3-oxoacyl-[acyl-carrier protein] reductase: QC763_0006640, QC763_301620, ARP2_2; fatty acid synthase subunit alpha, fungi type: FAS1_2, QC763_207310.
7. (3R)-3-Hydroxyhexanoyl-[acyl-carrier protein] <=> trans-Hex-2-enoyl-[acp]. (3R)-3-Hydroxyhexanoyl-[acyl-carrier protein] <=> trans-Hex-2-enoyl-[acp] + H2O (R04954, EC 2.3.1.86). Catalysed by fatty acid synthase subunit beta, fungi type: FAS1_1, QC763_207300.
8. trans-Hex-2-enoyl-[acp] <=> Hexanoyl-[acp]. Hexanoyl-[acp] + NADP+ <=> trans-Hex-2-enoyl-[acp] + NADPH + H+ (R04956, EC 2.3.1.86, 1.3.1.-). Catalysed by fatty acid synthase subunit beta, fungi type: FAS1_1, QC763_207300; mitochondrial enoyl-[acyl-carrier protein] reductase / trans-2-enoyl-CoA reductase: ETR1.
9. Hexanoyl-[acp] + Malonyl-[acyl-carrier protein] <=> 3-Oxooctanoyl-[acp]. Hexanoyl-[acp] + Malonyl-[acyl-carrier protein] <=> 3-Oxooctanoyl-[acp] + CO2 + Acyl-carrier protein (R04957, EC 2.3.1.179, 2.3.1.86). Catalysed by fatty acid synthase subunit alpha, fungi type: FAS1_2, QC763_207310; 3-oxoacyl-[acyl-carrier-protein] synthase II: CEM1.
10. 3-Oxooctanoyl-[acp] <=> (3R)-3-Hydroxyoctanoyl-[acyl-carrier protein]. (3R)-3-Hydroxyoctanoyl-[acyl-carrier protein] + NADP+ <=> 3-Oxooctanoyl-[acp] + NADPH + H+ (R04536, EC 1.1.1.100, 2.3.1.86). Catalysed by 3-oxoacyl-[acyl-carrier protein] reductase: QC763_0006640, QC763_301620, ARP2_2; fatty acid synthase subunit alpha, fungi type: FAS1_2, QC763_207310.
11. (3R)-3-Hydroxyoctanoyl-[acyl-carrier protein] <=> trans-Oct-2-enoyl-[acp]. (3R)-3-Hydroxyoctanoyl-[acyl-carrier protein] <=> trans-Oct-2-enoyl-[acp] + H2O (R04537, EC 2.3.1.86). Catalysed by fatty acid synthase subunit beta, fungi type: FAS1_1, QC763_207300.
12. trans-Oct-2-enoyl-[acp] <=> Octanoyl-[acp]. Octanoyl-[acp] + NADP+ <=> trans-Oct-2-enoyl-[acp] + NADPH + H+ (R04959, EC 2.3.1.86, 1.3.1.-). Catalysed by fatty acid synthase subunit beta, fungi type: FAS1_1, QC763_207300; mitochondrial enoyl-[acyl-carrier protein] reductase / trans-2-enoyl-CoA reductase: ETR1.
13. Octanoyl-[acp] + Malonyl-[acyl-carrier protein] <=> 3-Oxodecanoyl-[acp]. Octanoyl-[acp] + Malonyl-[acyl-carrier protein] <=> 3-Oxodecanoyl-[acp] + CO2 + Acyl-carrier protein (R04960, EC 2.3.1.179, 2.3.1.86). Catalysed by fatty acid synthase subunit alpha, fungi type: FAS1_2, QC763_207310; 3-oxoacyl-[acyl-carrier-protein] synthase II: CEM1.
14. 3-Oxodecanoyl-[acp] <=> (3R)-3-Hydroxydecanoyl-[acyl-carrier protein]. (3R)-3-Hydroxydecanoyl-[acyl-carrier protein] + NADP+ <=> 3-Oxodecanoyl-[acp] + NADPH (R04534, EC 1.1.1.100, 2.3.1.86). Catalysed by 3-oxoacyl-[acyl-carrier protein] reductase: QC763_0006640, QC763_301620, ARP2_2; fatty acid synthase subunit alpha, fungi type: FAS1_2, QC763_207310.
15. (3R)-3-Hydroxydecanoyl-[acyl-carrier protein] <=> trans-Dec-2-enoyl-[acp]. (3R)-3-Hydroxydecanoyl-[acyl-carrier protein] <=> trans-Dec-2-enoyl-[acp] + H2O (R04535, EC 2.3.1.86). Catalysed by fatty acid synthase subunit beta, fungi type: FAS1_1, QC763_207300.
16. trans-Dec-2-enoyl-[acp] <=> Decanoyl-[acp]. Decanoyl-[acp] + NADP+ <=> trans-Dec-2-enoyl-[acp] + NADPH + H+ (R04962, EC 2.3.1.86, 1.3.1.-). Catalysed by fatty acid synthase subunit beta, fungi type: FAS1_1, QC763_207300; mitochondrial enoyl-[acyl-carrier protein] reductase / trans-2-enoyl-CoA reductase: ETR1.
17. Decanoyl-[acp] + Malonyl-[acyl-carrier protein] <=> 3-Oxododecanoyl-[acp]. Decanoyl-[acp] + Malonyl-[acyl-carrier protein] <=> 3-Oxododecanoyl-[acp] + CO2 + Acyl-carrier protein (R04963, EC 2.3.1.179, 2.3.1.86). Catalysed by fatty acid synthase subunit alpha, fungi type: FAS1_2, QC763_207310; 3-oxoacyl-[acyl-carrier-protein] synthase II: CEM1.
18. 3-Oxododecanoyl-[acp] <=> (3R)-3-Hydroxydodecanoyl-[acyl-carrier protein]. (3R)-3-Hydroxydodecanoyl-[acyl-carrier protein] + NADP+ <=> 3-Oxododecanoyl-[acp] + NADPH + H+ (R04964, EC 1.1.1.100, 2.3.1.86). Catalysed by 3-oxoacyl-[acyl-carrier protein] reductase: QC763_0006640, QC763_301620, ARP2_2; fatty acid synthase subunit alpha, fungi type: FAS1_2, QC763_207310.
19. (3R)-3-Hydroxydodecanoyl-[acyl-carrier protein] <=> trans-Dodec-2-enoyl-[acp]. (3R)-3-Hydroxydodecanoyl-[acyl-carrier protein] <=> trans-Dodec-2-enoyl-[acp] + H2O (R04965, EC 2.3.1.86). Catalysed by fatty acid synthase subunit beta, fungi type: FAS1_1, QC763_207300.
20. trans-Dodec-2-enoyl-[acp] <=> Dodecanoyl-[acyl-carrier protein]. Dodecanoyl-[acyl-carrier protein] + NADP+ <=> trans-Dodec-2-enoyl-[acp] + NADPH + H+ (R04725, EC 2.3.1.86, 1.3.1.-). Catalysed by fatty acid synthase subunit beta, fungi type: FAS1_1, QC763_207300; mitochondrial enoyl-[acyl-carrier protein] reductase / trans-2-enoyl-CoA reductase: ETR1.
21. Dodecanoyl-[acyl-carrier protein] + Malonyl-[acyl-carrier protein] <=> 3-Oxotetradecanoyl-[acp]. Dodecanoyl-[acyl-carrier protein] + Malonyl-[acyl-carrier protein] <=> 3-Oxotetradecanoyl-[acp] + CO2 + Acyl-carrier protein (R04726, EC 2.3.1.179, 2.3.1.86). Catalysed by fatty acid synthase subunit alpha, fungi type: FAS1_2, QC763_207310; 3-oxoacyl-[acyl-carrier-protein] synthase II: CEM1.
22. 3-Oxotetradecanoyl-[acp] <=> (3R)-3-Hydroxytetradecanoyl-[acyl-carrier protein]. (3R)-3-Hydroxytetradecanoyl-[acyl-carrier protein] + NADP+ <=> 3-Oxotetradecanoyl-[acp] + NADPH + H+ (R04566, EC 1.1.1.100, 2.3.1.86). Catalysed by 3-oxoacyl-[acyl-carrier protein] reductase: QC763_0006640, QC763_301620, ARP2_2; fatty acid synthase subunit alpha, fungi type: FAS1_2, QC763_207310.
23. (3R)-3-Hydroxytetradecanoyl-[acyl-carrier protein] <=> trans-Tetradec-2-enoyl-[acp]. (3R)-3-Hydroxytetradecanoyl-[acyl-carrier protein] <=> trans-Tetradec-2-enoyl-[acp] + H2O (R04568, EC 2.3.1.86). Catalysed by fatty acid synthase subunit beta, fungi type: FAS1_1, QC763_207300.
24. trans-Tetradec-2-enoyl-[acp] <=> Tetradecanoyl-[acp]. Tetradecanoyl-[acp] + NADP+ <=> trans-Tetradec-2-enoyl-[acp] + NADPH + H+ (R04967, EC 2.3.1.86, 1.3.1.-). Catalysed by fatty acid synthase subunit beta, fungi type: FAS1_1, QC763_207300; mitochondrial enoyl-[acyl-carrier protein] reductase / trans-2-enoyl-CoA reductase: ETR1.
25. Tetradecanoyl-[acp] + Malonyl-[acyl-carrier protein] <=> 3-Oxohexadecanoyl-[acp]. Tetradecanoyl-[acp] + Malonyl-[acyl-carrier protein] <=> 3-Oxohexadecanoyl-[acp] + CO2 + Acyl-carrier protein (R04968, EC 2.3.1.179, 2.3.1.86). Catalysed by fatty acid synthase subunit alpha, fungi type: FAS1_2, QC763_207310; 3-oxoacyl-[acyl-carrier-protein] synthase II: CEM1.
26. 3-Oxohexadecanoyl-[acp] <=> (3R)-3-Hydroxypalmitoyl-[acyl-carrier protein]. (3R)-3-Hydroxypalmitoyl-[acyl-carrier protein] + NADP+ <=> 3-Oxohexadecanoyl-[acp] + NADPH + H+ (R04543, EC 1.1.1.100, 2.3.1.86). Catalysed by 3-oxoacyl-[acyl-carrier protein] reductase: QC763_0006640, QC763_301620, ARP2_2; fatty acid synthase subunit alpha, fungi type: FAS1_2, QC763_207310.
27. (3R)-3-Hydroxypalmitoyl-[acyl-carrier protein] <=> trans-Hexadec-2-enoyl-[acp]. (3R)-3-Hydroxypalmitoyl-[acyl-carrier protein] <=> trans-Hexadec-2-enoyl-[acp] + H2O (R04544, EC 2.3.1.86). Catalysed by fatty acid synthase subunit beta, fungi type: FAS1_1, QC763_207300.
28. trans-Hexadec-2-enoyl-[acp] <=> Hexadecanoyl-[acp]. Hexadecanoyl-[acp] + NADP+ <=> trans-Hexadec-2-enoyl-[acp] + NADPH + H+ (R04970, EC 2.3.1.86, 1.3.1.-). Catalysed by fatty acid synthase subunit beta, fungi type: FAS1_1, QC763_207300; mitochondrial enoyl-[acyl-carrier protein] reductase / trans-2-enoyl-CoA reductase: ETR1.

## Pentose phosphate pathway (Pentose phosphate cycle) (module M00004, complete in this genome)
1. beta-D-Glucose 6-phosphate <=> D-Glucono-1,5-lactone 6-phosphate. beta-D-Glucose 6-phosphate + NADP+ <=> D-Glucono-1,5-lactone 6-phosphate + NADPH + H+ (R02736, EC 1.1.1.363, 1.1.1.49). Catalysed by glucose-6-phosphate 1-dehydrogenase: ZWF1 (QC763_109580). Alternatively: beta-D-Glucose 6-phosphate + NAD+ <=> D-Glucono-1,5-lactone 6-phosphate + NADH + H+ (R10907, EC 1.1.1.363). Catalysed by glucose-6-phosphate 1-dehydrogenase: ZWF1.
2. D-Glucono-1,5-lactone 6-phosphate <=> 6-Phospho-D-gluconate. D-Glucono-1,5-lactone 6-phosphate + H2O <=> 6-Phospho-D-gluconate (R02035, EC 3.1.1.31). Catalysed by 6-phosphogluconolactonase: SOL1 (QC763_709190).
3. 6-Phospho-D-gluconate <=> D-Ribulose 5-phosphate. 6-Phospho-D-gluconate + NADP+ <=> D-Ribulose 5-phosphate + CO2 + NADPH + H+ (R01528, EC 1.1.1.44). Catalysed by 6-phosphogluconate dehydrogenase: GND1 (QC763_111750). Alternatively: 6-Phospho-D-gluconate + NAD+ <=> D-Ribulose 5-phosphate + CO2 + NADH + H+ (R10221, EC 1.1.1.343). Catalysed by 6-phosphogluconate dehydrogenase: GND1.
4. D-Ribulose 5-phosphate <=> D-Xylulose 5-phosphate (R01529, EC 5.1.3.1). Catalysed by ribulose-phosphate 3-epimerase: RPE1 (QC763_118640).
5. From the product of step 3: D-Ribulose 5-phosphate <=> D-Ribose 5-phosphate. D-Ribose 5-phosphate <=> D-Ribulose 5-phosphate (R01056, EC 5.3.1.6). Catalysed by ribose 5-phosphate isomerase A: RKI1 (QC763_302460); ribose 5-phosphate isomerase B: DERI1 (QC763_601020).
6. D-Ribose 5-phosphate + D-Xylulose 5-phosphate <=> Sedoheptulose 7-phosphate + D-Glyceraldehyde 3-phosphate. Sedoheptulose 7-phosphate + D-Glyceraldehyde 3-phosphate <=> D-Ribose 5-phosphate + D-Xylulose 5-phosphate (R01641, EC 2.2.1.1). Catalysed by transketolase: TKL1 (QC763_202940).
7. Sedoheptulose 7-phosphate + D-Glyceraldehyde 3-phosphate <=> D-Erythrose 4-phosphate + D-Fructose 6-phosphate (R08575, EC 2.2.1.2). Catalysed by transaldolase: TAL1 (QC763_117420).
8. D-Erythrose 4-phosphate + D-Xylulose 5-phosphate <=> D-Fructose 6-phosphate + D-Glyceraldehyde 3-phosphate. D-Fructose 6-phosphate + D-Glyceraldehyde 3-phosphate <=> D-Erythrose 4-phosphate + D-Xylulose 5-phosphate (R01067, EC 2.2.1.1). Catalysed by transketolase: TKL1.
9. D-Fructose 6-phosphate <=> alpha-D-Glucose 6-phosphate. alpha-D-Glucose 6-phosphate <=> D-Fructose 6-phosphate (R13199, EC 5.3.1.9). Catalysed by glucose-6-phosphate isomerase: PGI1 (QC763_609140).
10. alpha-D-Glucose 6-phosphate <=> beta-D-Glucose 6-phosphate (R02739, EC 5.1.3.15, 5.3.1.9). Catalysed by glucose-6-phosphate 1-epimerase: QC763_103490; glucose-6-phosphate isomerase: PGI1.

## Lysine biosynthesis, AAA pathway, 2-oxoglutarate => 2-aminoadipate => lysine (module M00030, complete in this genome)
1. 2-Oxoglutarate + Acetyl-CoA <=> (R)-2-Hydroxybutane-1,2,4-tricarboxylate. Acetyl-CoA + H2O + 2-Oxoglutarate <=> (R)-2-Hydroxybutane-1,2,4-tricarboxylate + CoA (R00271, EC 2.3.3.14). Catalysed by homocitrate synthase: LYS21 (QC763_404040).
2. (R)-2-Hydroxybutane-1,2,4-tricarboxylate <=> (Z)-But-1-ene-1,2,4-tricarboxylate. (R)-2-Hydroxybutane-1,2,4-tricarboxylate <=> (Z)-But-1-ene-1,2,4-tricarboxylate + H2O (R03444, EC 4.2.1.-). Catalysed by homoaconitase: ACO2 (QC763_212390).
3. (Z)-But-1-ene-1,2,4-tricarboxylate <=> Homoisocitrate. Homoisocitrate <=> (Z)-But-1-ene-1,2,4-tricarboxylate + H2O (R04371, EC 4.2.1.36). Catalysed by homoaconitate hydratase: LYS4 (QC763_206510).
4. Homoisocitrate <=> 2-Oxoadipate. Homoisocitrate + NAD+ <=> 2-Oxoadipate + CO2 + NADH + H+ (R01934, EC 1.1.1.87). Catalysed by homoisocitrate dehydrogenase: LYS12 (QC763_106340).
5. 2-Oxoadipate <=> L-2-Aminoadipate. L-2-Aminoadipate + 2-Oxoglutarate <=> 2-Oxoadipate + L-Glutamate (R01939, EC 2.6.1.39). Catalysed by aromatic amino acid aminotransferase I / 2-aminoadipate transaminase: ARO8_2 (QC763_109500).
6. L-2-Aminoadipate <=> L-2-Aminoadipate adenylate. L-2-Aminoadipate + ATP <=> L-2-Aminoadipate adenylate + Diphosphate (R03098, EC 1.2.1.95). Catalysed by L-2-aminoadipate reductase: LYS2 (QC763_105110).
7. L-2-Aminoadipate adenylate <=> alpha-Aminoadipoyl-S-acyl enzyme. L-2-Aminoadipate adenylate + Holo-Lys2 <=> alpha-Aminoadipoyl-S-acyl enzyme + AMP (R04863, EC 1.2.1.95). Catalysed by L-2-aminoadipate reductase: LYS2.
8. alpha-Aminoadipoyl-S-acyl enzyme <=> L-2-Aminoadipate 6-semialdehyde. alpha-Aminoadipoyl-S-acyl enzyme + NADPH + H+ <=> L-2-Aminoadipate 6-semialdehyde + Holo-Lys2 + NADP+ (R04390, EC 1.2.1.95). Catalysed by L-2-aminoadipate reductase: LYS2.
9. L-2-Aminoadipate 6-semialdehyde <=> N6-(L-1,3-Dicarboxypropyl)-L-lysine. N6-(L-1,3-Dicarboxypropyl)-L-lysine + NADP+ + H2O <=> L-Glutamate + L-2-Aminoadipate 6-semialdehyde + NADPH + H+ (R02315, EC 1.5.1.10). Catalysed by saccharopine dehydrogenase (NADP+, L-glutamate forming): LYS9 (QC763_203550).
10. N6-(L-1,3-Dicarboxypropyl)-L-lysine <=> L-Lysine. N6-(L-1,3-Dicarboxypropyl)-L-lysine + NAD+ + H2O <=> L-Lysine + 2-Oxoglutarate + NADH + H+ (R00715, EC 1.5.1.7). Catalysed by saccharopine dehydrogenase (NAD+, L-lysine forming): LYS1 (QC763_110980).

## Histidine biosynthesis, PRPP => histidine (module M00026, complete in this genome)
1. 5-Phospho-alpha-D-ribose 1-diphosphate <=> 1-(5-Phospho-D-ribosyl)-ATP. 1-(5-Phospho-D-ribosyl)-ATP + Diphosphate <=> ATP + 5-Phospho-alpha-D-ribose 1-diphosphate (R01071, EC 2.4.2.17). Catalysed by ATP phosphoribosyltransferase: HIS1 (QC763_112370).
2. 1-(5-Phospho-D-ribosyl)-ATP <=> Phosphoribosyl-AMP. 1-(5-Phospho-D-ribosyl)-ATP + H2O <=> Phosphoribosyl-AMP + Diphosphate (R04035, EC 3.6.1.31). Catalysed by phosphoribosyl-ATP pyrophosphohydrolase / phosphoribosyl-AMP cyclohydrolase / histidinol dehydrogenase: HIS4 (QC763_111510).
3. Phosphoribosyl-AMP <=> 5-(5-Phospho-D-ribosylaminoformimino)-1-(5-phosphoribosyl)-imidazole-4-carboxamide. Phosphoribosyl-AMP + H2O <=> 5-(5-Phospho-D-ribosylaminoformimino)-1-(5-phosphoribosyl)-imidazole-4-carboxamide (R04037, EC 3.5.4.19). Catalysed by phosphoribosyl-ATP pyrophosphohydrolase / phosphoribosyl-AMP cyclohydrolase / histidinol dehydrogenase: HIS4.
4. 5-(5-Phospho-D-ribosylaminoformimino)-1-(5-phosphoribosyl)-imidazole-4-carboxamide <=> N-(5'-Phospho-D-1'-ribulosylformimino)-5-amino-1-(5''-phospho-D-ribosyl)-4-imidazolecarboxamide (R04640, EC 5.3.1.16). Catalysed by phosphoribosylformimino-5-aminoimidazole carboxamide ribotide isomerase: HIS6 (QC763_701710).
5. N-(5'-Phospho-D-1'-ribulosylformimino)-5-amino-1-(5''-phospho-D-ribosyl)-4-imidazolecarboxamide <=> D-erythro-1-(Imidazol-4-yl)glycerol 3-phosphate. N-(5'-Phospho-D-1'-ribulosylformimino)-5-amino-1-(5''-phospho-D-ribosyl)-4-imidazolecarboxamide + L-Glutamine <=> D-erythro-1-(Imidazol-4-yl)glycerol 3-phosphate + 1-(5'-Phosphoribosyl)-5-amino-4-imidazolecarboxamide + L-Glutamate (R04558, EC 4.3.2.10). Catalysed by imidazole glycerol-phosphate synthase: HIS7 (QC763_213640).
6. D-erythro-1-(Imidazol-4-yl)glycerol 3-phosphate <=> 3-(Imidazol-4-yl)-2-oxopropyl phosphate. D-erythro-1-(Imidazol-4-yl)glycerol 3-phosphate <=> 3-(Imidazol-4-yl)-2-oxopropyl phosphate + H2O (R03457, EC 4.2.1.19). Catalysed by imidazoleglycerol-phosphate dehydratase: HIS3 (QC763_202860).
7. 3-(Imidazol-4-yl)-2-oxopropyl phosphate <=> L-Histidinol phosphate. L-Histidinol phosphate + 2-Oxoglutarate <=> 3-(Imidazol-4-yl)-2-oxopropyl phosphate + L-Glutamate (R03243, EC 2.6.1.9). Catalysed by histidinol-phosphate aminotransferase: HIS5 (QC763_122590).
8. L-Histidinol phosphate <=> L-Histidinol. Reaction R03013.
9. L-Histidinol <=> L-Histidinal. L-Histidinol + NAD+ <=> L-Histidinal + NADH + H+ (R03012, EC 1.1.1.23). Catalysed by phosphoribosyl-ATP pyrophosphohydrolase / phosphoribosyl-AMP cyclohydrolase / histidinol dehydrogenase: HIS4.
10. L-Histidinal <=> L-Histidine. L-Histidinal + H2O + NAD+ <=> L-Histidine + NADH + H+ (R01163, EC 1.1.1.23). Catalysed by phosphoribosyl-ATP pyrophosphohydrolase / phosphoribosyl-AMP cyclohydrolase / histidinol dehydrogenase: HIS4.

## De novo purine biosynthesis, PRPP + glutamine => IMP (module M00048, complete in this genome)
1. 5-Phospho-alpha-D-ribose 1-diphosphate + L-Glutamine <=> 5-Phosphoribosylamine. 5-Phosphoribosylamine + Diphosphate + L-Glutamate <=> L-Glutamine + 5-Phospho-alpha-D-ribose 1-diphosphate + H2O (R01072, EC 2.4.2.14). Catalysed by amidophosphoribosyltransferase: ADE4 (QC763_210180).
2. 5-Phosphoribosylamine <=> 5'-Phosphoribosylglycinamide. ATP + 5-Phosphoribosylamine + Glycine <=> ADP + Orthophosphate + 5'-Phosphoribosylglycinamide (R04144, EC 6.3.4.13). Catalysed by phosphoribosylamine--glycine ligase / phosphoribosylformylglycinamidine cyclo-ligase: ade1 (QC763_710570).
3. 5'-Phosphoribosylglycinamide <=> 5'-Phosphoribosyl-N-formylglycinamide. 10-Formyltetrahydrofolate + 5'-Phosphoribosylglycinamide <=> Tetrahydrofolate + 5'-Phosphoribosyl-N-formylglycinamide (R04325, EC 2.1.2.2). Catalysed by phosphoribosylglycinamide formyltransferase: ade5 (QC763_208220).
4. 5'-Phosphoribosyl-N-formylglycinamide <=> 2-(Formamido)-N1-(5'-phosphoribosyl)acetamidine. ATP + 5'-Phosphoribosyl-N-formylglycinamide + L-Glutamine + H2O <=> ADP + Orthophosphate + 2-(Formamido)-N1-(5'-phosphoribosyl)acetamidine + L-Glutamate (R04463, EC 6.3.5.3). Catalysed by phosphoribosylformylglycinamidine synthase: ADE6 (QC763_303130).
5. 2-(Formamido)-N1-(5'-phosphoribosyl)acetamidine <=> Aminoimidazole ribotide. ATP + 2-(Formamido)-N1-(5'-phosphoribosyl)acetamidine <=> ADP + Orthophosphate + Aminoimidazole ribotide (R04208, EC 6.3.3.1). Catalysed by phosphoribosylamine--glycine ligase / phosphoribosylformylglycinamidine cyclo-ligase: ade1.
6. Aminoimidazole ribotide <=> 5-Carboxyamino-1-(5-phospho-D-ribosyl)imidazole. Reaction R07404.
7. 5-Carboxyamino-1-(5-phospho-D-ribosyl)imidazole <=> 1-(5-Phospho-D-ribosyl)-5-amino-4-imidazolecarboxylate. Reaction R07405.
8. 1-(5-Phospho-D-ribosyl)-5-amino-4-imidazolecarboxylate <=> 1-(5'-Phosphoribosyl)-5-amino-4-(N-succinocarboxamide)-imidazole. ATP + 1-(5-Phospho-D-ribosyl)-5-amino-4-imidazolecarboxylate + L-Aspartate <=> ADP + Orthophosphate + 1-(5'-Phosphoribosyl)-5-amino-4-(N-succinocarboxamide)-imidazole (R04591, EC 6.3.2.6). Catalysed by phosphoribosylaminoimidazole-succinocarboxamide synthase: ADE1 (QC763_117100).
9. 1-(5'-Phosphoribosyl)-5-amino-4-(N-succinocarboxamide)-imidazole <=> 1-(5'-Phosphoribosyl)-5-amino-4-imidazolecarboxamide. 1-(5'-Phosphoribosyl)-5-amino-4-(N-succinocarboxamide)-imidazole <=> Fumarate + 1-(5'-Phosphoribosyl)-5-amino-4-imidazolecarboxamide (R04559, EC 4.3.2.2). Catalysed by adenylosuccinate lyase: ADE13 (QC763_702220).
10. 1-(5'-Phosphoribosyl)-5-amino-4-imidazolecarboxamide <=> 1-(5'-Phosphoribosyl)-5-formamido-4-imidazolecarboxamide. 10-Formyltetrahydrofolate + 1-(5'-Phosphoribosyl)-5-amino-4-imidazolecarboxamide <=> Tetrahydrofolate + 1-(5'-Phosphoribosyl)-5-formamido-4-imidazolecarboxamide (R04560, EC 2.1.2.3). Catalysed by phosphoribosylaminoimidazolecarboxamide formyltransferase / IMP cyclohydrolase: ADE17 (QC763_109300).
11. 1-(5'-Phosphoribosyl)-5-formamido-4-imidazolecarboxamide <=> IMP. IMP + H2O <=> 1-(5'-Phosphoribosyl)-5-formamido-4-imidazolecarboxamide (R01127, EC 3.5.4.10). Catalysed by phosphoribosylaminoimidazolecarboxamide formyltransferase / IMP cyclohydrolase: ADE17.

## Deoxyribonucleotide biosynthesis, ADP/GDP/CDP/UDP => dATP/dGTP/dCTP/dUTP (module M00053, complete in this genome)
1. ADP <=> dADP. dADP + Thioredoxin disulfide + H2O <=> Thioredoxin + ADP (R02017, EC 1.17.4.1). Catalysed by ribonucleoside-diphosphate reductase subunit M1: RNR1 (QC763_604460); ribonucleoside-diphosphate reductase subunit M2: RNR2 (QC763_711090).
2. dADP <=> dATP. ATP + dADP <=> ADP + dATP (R01137, EC 2.7.4.6). Catalysed by nucleoside-diphosphate kinase: ndk1 (QC763_209020).
3. New starting compound: GDP <=> dGDP. dGDP + Thioredoxin disulfide + H2O <=> GDP + Thioredoxin (R02019, EC 1.17.4.1). Catalysed by ribonucleoside-diphosphate reductase subunit M1: RNR1; ribonucleoside-diphosphate reductase subunit M2: RNR2.
4. dGDP <=> dGTP. ATP + dGDP <=> ADP + dGTP (R01857, EC 2.7.4.6). Catalysed by nucleoside-diphosphate kinase: ndk1.
5. New starting compound: CDP <=> dCDP. dCDP + Thioredoxin disulfide + H2O <=> Thioredoxin + CDP (R02024, EC 1.17.4.1). Catalysed by ribonucleoside-diphosphate reductase subunit M1: RNR1; ribonucleoside-diphosphate reductase subunit M2: RNR2.
6. dCDP <=> dCTP. ATP + dCDP <=> ADP + dCTP (R02326, EC 2.7.4.6). Catalysed by nucleoside-diphosphate kinase: ndk1.
7. New starting compound: UDP <=> dUDP. dUDP + Thioredoxin disulfide + H2O <=> Thioredoxin + UDP (R02018, EC 1.17.4.1). Catalysed by ribonucleoside-diphosphate reductase subunit M1: RNR1; ribonucleoside-diphosphate reductase subunit M2: RNR2.
8. dUDP <=> dUTP. ATP + dUDP <=> ADP + dUTP (R02331, EC 2.7.4.6). Catalysed by nucleoside-diphosphate kinase: ndk1.

## Methionine salvage pathway (module M00034, complete in this genome)
1. L-Methionine <=> S-Adenosyl-L-methionine. Orthophosphate + Diphosphate + S-Adenosyl-L-methionine <=> ATP + L-Methionine + H2O (R00177, EC 2.5.1.6). Catalysed by S-adenosylmethionine synthetase: SAM2 (QC763_116760).
2. S-Adenosyl-L-methionine <=> S-Adenosylmethioninamine. S-Adenosyl-L-methionine + H+ <=> S-Adenosylmethioninamine + CO2 (R00178, EC 4.1.1.50). Catalysed by S-adenosylmethionine decarboxylase: SPE2 (QC763_207750).
3. S-Adenosylmethioninamine <=> 5'-Methylthioadenosine. S-Adenosylmethioninamine + Putrescine <=> 5'-Methylthioadenosine + Spermidine (R01920, EC 2.5.1.16). Catalysed by spermidine synthase: SPE3 (QC763_210250).
4. 5'-Methylthioadenosine <=> 5-Methylthio-D-ribose. Reaction R01401.
5. 5-Methylthio-D-ribose <=> S-Methyl-5-thio-D-ribose 1-phosphate. Reaction R04143.
* Alternative to steps 4-5: 5'-Methylthioadenosine <=> S-Methyl-5-thio-D-ribose 1-phosphate. 5'-Methylthioadenosine + Orthophosphate <=> Adenine + S-Methyl-5-thio-D-ribose 1-phosphate (R01402, EC 2.4.2.28). Catalysed by 5'-methylthioadenosine phosphorylase: MEU1 (QC763_406660).
6. S-Methyl-5-thio-D-ribose 1-phosphate <=> S-Methyl-5-thio-D-ribulose 1-phosphate (R04420, EC 5.3.1.23). Catalysed by methylthioribose-1-phosphate isomerase: MRI1 (QC763_504460).
7. S-Methyl-5-thio-D-ribulose 1-phosphate <=> 2,3-Diketo-5-methylthiopentyl-1-phosphate. S-Methyl-5-thio-D-ribulose 1-phosphate <=> 2,3-Diketo-5-methylthiopentyl-1-phosphate + H2O (R07392, EC 4.2.1.109). Catalysed by methylthioribulose-1-phosphate dehydratase: MDE1 (QC763_107680).
8. 2,3-Diketo-5-methylthiopentyl-1-phosphate <=> 2-Hydroxy-3-keto-5-methylthiopentenyl-1-phosphate. Reaction R07393.
9. 2-Hydroxy-3-keto-5-methylthiopentenyl-1-phosphate <=> 1,2-Dihydroxy-5-(methylthio)pent-1-en-3-one. Reaction R07394.
* Alternative to steps 8-9: 2,3-Diketo-5-methylthiopentyl-1-phosphate <=> 1,2-Dihydroxy-5-(methylthio)pent-1-en-3-one. 2,3-Diketo-5-methylthiopentyl-1-phosphate + H2O <=> 1,2-Dihydroxy-5-(methylthio)pent-1-en-3-one + Orthophosphate (R07395, EC 3.1.3.77). Catalysed by enolase-phosphatase E1: UTR4 (QC763_708840).
10. 1,2-Dihydroxy-5-(methylthio)pent-1-en-3-one <=> 4-Methylthio-2-oxobutanoic acid. 1,2-Dihydroxy-5-(methylthio)pent-1-en-3-one + Oxygen <=> 4-Methylthio-2-oxobutanoic acid + Formate (R07364, EC 1.13.11.54). Catalysed by 1,2-dihydroxy-3-keto-5-methylthiopentene dioxygenase: ADI1_3 (QC763_708710).
11. 4-Methylthio-2-oxobutanoic acid => L-Methionine. Reaction R07396 or R12507.

## Citrate cycle, first carbon oxidation, oxaloacetate => 2-oxoglutarate (module M00010, complete in this genome)
1. Oxaloacetate + Acetyl-CoA <=> Citrate. Citrate + CoA <=> Acetyl-CoA + H2O + Oxaloacetate (R00351, EC 2.3.3.5). Catalysed by 2-methylcitrate synthase: CIT3 (QC763_610000).
2. Citrate <=> Isocitrate. Citrate <=> cis-Aconitate + H2O (R01325, EC 4.2.1.3). Catalysed by aconitate hydratase: ACO1 (QC763_505970). Then: Isocitrate <=> cis-Aconitate + H2O (R01900, EC 4.2.1.3). Catalysed by aconitate hydratase: ACO1. Alternatively: Citrate <=> Isocitrate (R01324, EC 4.2.1.3). Catalysed by aconitate hydratase: ACO1.
3. Isocitrate <=> 2-Oxoglutarate. Isocitrate + NADP+ <=> Oxalosuccinate + NADPH + H+ (R01899, EC 1.1.1.42). Catalysed by isocitrate dehydrogenase: IDP2 (QC763_403040). Then: Oxalosuccinate <=> 2-Oxoglutarate + CO2 (R00268, EC 1.1.1.42). Catalysed by isocitrate dehydrogenase: IDP2. Alternatively: Isocitrate + NADP+ <=> 2-Oxoglutarate + CO2 + NADPH + H+ (R00267, EC 1.1.1.42). Catalysed by isocitrate dehydrogenase: IDP2. Alternatively: Isocitrate + NAD+ <=> 2-Oxoglutarate + CO2 + NADH + H+ (R00709, EC 1.1.1.41). Catalysed by isocitrate dehydrogenase (NAD+): IDH1 (QC763_105850), IDH2 (QC763_602730).

## Heme biosynthesis, animals and fungi, glycine => heme (module M00868, complete in this genome)
1. Glycine <=> 5-Aminolevulinate. Succinyl-CoA + Glycine <=> 5-Aminolevulinate + CoA + CO2 (R00830, EC 2.3.1.37). Catalysed by 5-aminolevulinate synthase: HEM1 (QC763_702200).
2. 5-Aminolevulinate <=> Porphobilinogen. 2 5-Aminolevulinate <=> Porphobilinogen + 2 H2O (R00036, EC 4.2.1.24). Catalysed by porphobilinogen synthase: HEM2 (QC763_201370).
3. Porphobilinogen <=> Hydroxymethylbilane. 4 Porphobilinogen + H2O <=> Hydroxymethylbilane + 4 Ammonia (R00084, EC 2.5.1.61). Catalysed by hydroxymethylbilane synthase: HEM3_1 (QC763_206210).
4. Hydroxymethylbilane <=> Uroporphyrinogen III. Hydroxymethylbilane <=> Uroporphyrinogen III + H2O (R03165, EC 4.2.1.75). Catalysed by uroporphyrinogen-III synthase: HEM4 (QC763_505700).
5. Uroporphyrinogen III <=> Coproporphyrinogen III. Uroporphyrinogen III <=> Coproporphyrinogen III + 4 CO2 (R03197, EC 4.1.1.37). Catalysed by uroporphyrinogen decarboxylase: HEM12 (QC763_107570).
6. Coproporphyrinogen III <=> Protoporphyrinogen IX. Coproporphyrinogen III + Oxygen <=> Protoporphyrinogen IX + 2 CO2 + 2 H2O (R03220, EC 1.3.3.3). Catalysed by coproporphyrinogen III oxidase: HEM13 (QC763_305260).
7. Protoporphyrinogen IX <=> Protoporphyrin. Protoporphyrinogen IX + 3 Oxygen <=> Protoporphyrin + 3 Hydrogen peroxide (R03222, EC 1.3.3.4). Catalysed by protoporphyrinogen/coproporphyrinogen III oxidase: HEM14 (QC763_109550).
8. Protoporphyrin <=> Heme. Protoporphyrin + Fe2+ <=> Heme + 2 H+ (R00310, EC 4.98.1.1). Catalysed by protoporphyrin/coproporphyrin ferrochelatase: HEM15 (QC763_606190).

## Valine/isoleucine biosynthesis, pyruvate => valine / 2-oxobutanoate => isoleucine (module M00019, complete in this genome)
1. Pyruvate <=> (S)-2-Acetolactate. (S)-2-Acetolactate + CO2 <=> 2 Pyruvate (R00226, EC 2.2.1.6). Catalysed by acetolactate synthase I/II/III large subunit: ILV2 (QC763_303200); acetolactate synthase I/III small subunit: ILV6 (QC763_306450).
2. (S)-2-Acetolactate <=> 3-Hydroxy-3-methyl-2-oxobutanoic acid (R05071, EC 1.1.1.86). Catalysed by ketol-acid reductoisomerase: ILV5 (QC763_201050).
3. 3-Hydroxy-3-methyl-2-oxobutanoic acid => (R)-2,3-Dihydroxy-3-methylbutanoate. (R)-2,3-Dihydroxy-3-methylbutanoate + NADP+ <=> 3-Hydroxy-3-methyl-2-oxobutanoic acid + NADPH + H+ (R04440, EC 1.1.1.86). Catalysed by ketol-acid reductoisomerase: ILV5.
* Alternative to steps 2-3: (S)-2-Acetolactate => (R)-2,3-Dihydroxy-3-methylbutanoate. (R)-2,3-Dihydroxy-3-methylbutanoate + NADP+ <=> (S)-2-Acetolactate + NADPH + H+ (R04439, EC 1.1.1.86). Catalysed by ketol-acid reductoisomerase: ILV5.
4. (R)-2,3-Dihydroxy-3-methylbutanoate <=> 3-Methyl-2-oxobutanoic acid. Reaction R04441.
5. 3-Methyl-2-oxobutanoic acid <=> L-Valine. Reaction R01214.
6. New starting compound: 2-Oxobutanoate <=> (S)-2-Aceto-2-hydroxybutanoate. Pyruvate + 2-Oxobutanoate <=> (S)-2-Aceto-2-hydroxybutanoate + CO2 (R08648, EC 2.2.1.6). Catalysed by acetolactate synthase I/II/III large subunit: ILV2; acetolactate synthase I/III small subunit: ILV6.
7. (S)-2-Aceto-2-hydroxybutanoate <=> (R)-3-Hydroxy-3-methyl-2-oxopentanoate (R05069, EC 1.1.1.86). Catalysed by ketol-acid reductoisomerase: ILV5.
8. (R)-3-Hydroxy-3-methyl-2-oxopentanoate => (R)-2,3-Dihydroxy-3-methylpentanoate. (R)-2,3-Dihydroxy-3-methylpentanoate + NADP+ <=> (R)-3-Hydroxy-3-methyl-2-oxopentanoate + NADPH + H+ (R05068, EC 1.1.1.86). Catalysed by ketol-acid reductoisomerase: ILV5.
9. (R)-2,3-Dihydroxy-3-methylpentanoate <=> (S)-3-Methyl-2-oxopentanoic acid. Reaction R05070.
10. (S)-3-Methyl-2-oxopentanoic acid <=> L-Isoleucine. Reaction R02199.

## Shikimate pathway, phosphoenolpyruvate + erythrose-4P => chorismate (module M00022, complete in this genome)
1. Phosphoenolpyruvate + D-Erythrose 4-phosphate <=> 2-Dehydro-3-deoxy-D-arabino-heptonate 7-phosphate. Phosphoenolpyruvate + D-Erythrose 4-phosphate + H2O <=> 2-Dehydro-3-deoxy-D-arabino-heptonate 7-phosphate + Orthophosphate (R01826, EC 2.5.1.54). Catalysed by 3-deoxy-7-phosphoheptulonate synthase: ARO8_1 (QC763_103530), ARO3 (QC763_112560), ARO4 (QC763_403540).
2. 2-Dehydro-3-deoxy-D-arabino-heptonate 7-phosphate <=> 3-Dehydroquinate. 2-Dehydro-3-deoxy-D-arabino-heptonate 7-phosphate <=> 3-Dehydroquinate + Orthophosphate (R03083, EC 4.2.3.4). Catalysed by pentafunctional AROM polypeptide: ARO1 (QC763_605280).
3. 3-Dehydroquinate <=> 3-Dehydroshikimate. 3-Dehydroquinate <=> 3-Dehydroshikimate + H2O (R03084, EC 4.2.1.10). Catalysed by 3-dehydroquinate dehydratase I: QC763_210000; pentafunctional AROM polypeptide: ARO1.
4. 3-Dehydroshikimate <=> Shikimate. Shikimate + NADP+ <=> 3-Dehydroshikimate + NADPH + H+ (R02413, EC 1.1.1.25). Catalysed by pentafunctional AROM polypeptide: ARO1.
5. Shikimate <=> Shikimate 3-phosphate. ATP + Shikimate <=> ADP + Shikimate 3-phosphate (R02412, EC 2.7.1.71). Catalysed by pentafunctional AROM polypeptide: ARO1.
6. Shikimate 3-phosphate <=> 5-O-(1-Carboxyvinyl)-3-phosphoshikimate. Phosphoenolpyruvate + Shikimate 3-phosphate <=> Orthophosphate + 5-O-(1-Carboxyvinyl)-3-phosphoshikimate (R03460, EC 2.5.1.19). Catalysed by pentafunctional AROM polypeptide: ARO1.
7. 5-O-(1-Carboxyvinyl)-3-phosphoshikimate <=> Chorismate. 5-O-(1-Carboxyvinyl)-3-phosphoshikimate <=> Chorismate + Orthophosphate (R01714, EC 4.2.3.5). Catalysed by chorismate synthase: ARO2 (QC763_309770).

## Ubiquinone biosynthesis, eukaryotes, 4-hydroxybenzoate + polyprenyl-PP => ubiquinone (module M00128, complete in this genome)
1. 4-Hydroxybenzoate + all-trans-Polyprenyl diphosphate <=> 4-Hydroxy-3-polyprenylbenzoate. all-trans-Polyprenyl diphosphate + 4-Hydroxybenzoate <=> 4-Hydroxy-3-polyprenylbenzoate + Diphosphate (R05000, EC 2.5.1.39). Catalysed by 4-hydroxybenzoate polyprenyltransferase: COQ2 (QC763_305350).
2. 4-Hydroxy-3-polyprenylbenzoate <=> 3,4-Dihydroxy-5-polyprenylbenzoate. 4-Hydroxy-3-polyprenylbenzoate + 2 Reduced [2Fe-2S] ferredoxin + Oxygen + 2 H+ <=> 3,4-Dihydroxy-5-polyprenylbenzoate + 2 Oxidized [2Fe-2S] ferredoxin + H2O (R08770, EC 1.14.15.45). Catalysed by 4-hydroxy-3-polyprenylbenzoate 5-hydroxylase / 2-methoxy-6-polyprenylphenol 4-hydroxylase: COQ6 (QC763_108640).
3. 3,4-Dihydroxy-5-polyprenylbenzoate <=> 3-Methoxy-4-hydroxy-5-polyprenylbenzoate. 3,4-Dihydroxy-5-polyprenylbenzoate + S-Adenosyl-L-methionine <=> 3-Methoxy-4-hydroxy-5-polyprenylbenzoate + S-Adenosyl-L-homocysteine (R08771, EC 2.1.1.114). Catalysed by polyprenyldihydroxybenzoate methyltransferase / 3-demethylubiquinol 3-O-methyltransferase: COQ3 (QC763_406900).
4. 3-Methoxy-4-hydroxy-5-polyprenylbenzoate <=> 2-Polyprenyl-6-methoxyphenol. 3-Methoxy-4-hydroxy-5-polyprenylbenzoate <=> 2-Polyprenyl-6-methoxyphenol + CO2 (R08772, EC 4.1.1.130). Catalysed by 4-hydroxy-3-methoxy-5-polyprenylbenzoate decarboxylase: COQ4 (QC763_117660).
